Cysteine and methionine metabolism in Wolinella succinogenes DSM 1740
Subsystem of 273121.8 (emmamglass/PATHGENN), a genome-scale metabolic model of Wolinella succinogenes DSM 1740. It holds 24 reactions and 24 genes.
The model file names no subsystems; reactions are grouped by the subsystem or pathway that their identifiers have in BiGG, VMH, KEGG or MetaCyc, so a group may be only a fragment of its pathway.
Identifiers like wsu:WS0553 are KEGG genes, often of other species, which seem to stand in for this genome's matching genes.

- L-Serine + Acetyl-CoA <-> CoA + O-Acetyl-L-serine in the cytosol. Serine Acetyltransferase (EC 2.3.1.30), encoded by wsu:WS0553.
- H2S + O-Acetyl-L-serine -> Acetate + L-Cysteine in the cytosol. Cysteine Synthase (EC 2.5.1.47, 2.5.1.65), encoded by wsu:WS1188.
- H2O + L-Cysteine -> NH3 + Pyruvate + H+ + H2S in the cytosol. L-Cysteine Hydrogen-Sulfide-Lyase (Deaminating; Pyruvate-Forming) (EC 4.1.99.1, 4.4.1.1, 4.4.1.28), encoded by wsu:WS0402.
- Mercaptopyruvate + Sulfite <-> Pyruvate + H2S2O3 in the cytosol. 3-Mercaptopyruvate:cyanide sulfurtransferase (EC 2.8.1.2), encoded by ipo:Ilyop_2771.
- L-Cystine + H2O <-> Thiocysteine + NH3 + Pyruvate in the cytosol. L-Cystine L-Cysteine-Lyase (Deaminating) (EC 4.4.1.1, 4.4.1.8), encoded by wsu:WS0402.
- H2S + O-Acetyl-L-homoserine -> Homocysteine + Acetate in the cytosol. O-Acetyl-L-Homoserine:Hydrogen Sulfide S-(3-Amino-3-Carboxypropyl)Transferase (EC 2.5.1.49, 4.2.99.10), encoded by wsu:WS1894 or wsu:WS1012 or wsu:WS1015.
- Homocysteine + 5-Methyltetrahydrofolate <-> L-Methionine + Tetrahydrofolate in the cytosol. 5-Methyltetrahydrofolate:L-homocysteine S-methyltransferase (EC 2.1.1.13), encoded by daa:AKL17_2636 or wsu:WS1234.
- L-Methionine + H2O + ATP -> Phosphate + PPi + S-Adenosyl-L-methionine + H+ in the cytosol. Methionine Adenosyltransferase (EC 2.5.1.6), encoded by wsu:WS1994.
- DNA cytosine + S-Adenosyl-L-methionine <-> DNA 5-methylcytosine + S-Adenosyl-homocysteine + H+ in the cytosol. DNA (cytosine-5-)-methyltransferase (EC 2.1.1.37), encoded by mgy:MGMSRv2__4029 or ank:AnaeK_3948 or echg:FY206_05140.
- H2O + S-Adenosyl-homocysteine <-> S-Ribosylhomocysteine + Adenine in the cytosol. S-Adenosyl-L-homocysteine homocysteinylribohydrolase (EC 3.2.2.9), encoded by wsu:WS0528 or hrb:Hrubri_4278.
- 5-Methylthioadenosine + H2O <-> Adenine + 5-Methylthio-D-ribose in the cytosol. 5'-methylthioadenosine nucleosidase (EC 3.2.2.16, 3.2.2.9), encoded by wsu:WS0528 or hrb:Hrubri_4278.
- 5-Methylthio-D-ribose + ATP -> methylthioribose-1-phosphate + ADP + H+ in the cytosol. ATP:S5-methyl-5-thio-D-ribose 1-phosphotransferase (EC 2.7.1.100), encoded by wsu:WS0654.
- methylthioribose-1-phosphate <-> methylthioribulose-1-phosphate in the cytosol. 5-Methylthio-5-deoxy-D-ribose-1-phosphate ketol-isomerase (EC 5.3.1.23), encoded by aae:aq_2114.
- S-Ribosylhomocysteine -> N-(3-Oxododecanoyl)homoserine lactone + Homocysteine in the cytosol. S-(5-deoxy-D-ribos-5-yl)-L-homocysteine homocysteine-lyase[(4S)-4,5-dihydroxypentan-2,3-dione-forming] (EC 4.4.1.21), encoded by wsu:WS2126.
- Homocysteine + 5-Methyltetrahydropteroyltri-L-glutamate -> L-Methionine + Tetrahydropteroyltri-L-glutamate in the cytosol. 5-Methyltetrahydropteroyltriglutamate---Homocysteine S-Methyltransferase (EC 2.1.1.14), encoded by wsu:WS1831 or wsu:WS0269.
- L-Glutamate + Mercaptopyruvate <-> 2-Oxoglutarate + L-Cysteine in the cytosol. CGT (EC 2.6.1.1, 2.6.1.3), encoded by wsu:WS0310.
- L-Cysteate + 2-Oxoglutarate <-> L-Glutamate + 3-Sulfopyruvate in the cytosol. L-Cysteate:2-oxoglutarate aminotransferase (EC 2.6.1.1), encoded by wsu:WS0310.
- 3-Sulfinoalanine + 2-Oxoglutarate <-> 3-Sulfinopyruvate + L-Glutamate in the cytosol. 3-Sulfino-L-Alanine:2-Oxoglutarate Aminotransferase (EC 2.6.1.1), encoded by wsu:WS0310.
- (2R)-3-Sulfolactate + NAD <-> 3-Sulfopyruvate + NADH + H+ in the cytosol. (R)-2-hydroxyacid:NAD+ oxidoreductase (EC 1.1.1.272, 1.1.1.337), encoded by wsu:WS1064.
- (2R)-2-azaniumyl-4-{[(2R)-2-azaniumyl-2-carboxylatoethyl]sulfanyl}butanoate + H2O -> NH3 + Pyruvate + Homocysteine in the cytosol. Beta-cystathionase (EC 4.4.1.8), encoded by wsu:WS0402.
- L-Homoserine + Succinyl-CoA -> O-Succinyl-L-homoserine + CoA in the cytosol. Homoserine O-Succinyltransferase (EC 2.3.1.46), encoded by wsu:WS1893.
- Acetyl-CoA + L-Homoserine -> CoA + O-Acetyl-L-homoserine in the cytosol. Acetyl-CoA:L-homoserine O-acetyltransferase (EC 2.3.1.31), encoded by wsu:WS1893.
- S-Adenosylmethioninamine + Putrescine <-> H+ + 5-Methylthioadenosine + Spermidine in the cytosol. Putrescine Aminopropyltransferase (EC 2.5.1.16), encoded by wsu:WS2148.
- Spermine + H+ + 5-Methylthioadenosine <-> Spermidine + S-Adenosylmethioninamine in the cytosol. S-Adenosylmethioninamine:Spermidine 3-Aminopropyltransferase (EC 2.5.1.16, 2.5.1.22), encoded by wsu:WS2148.